1262736.0 (lanl/friendlyNets): Cysteine and methionine metabolism
Organism: Bacteroides sp. CAG:144
16 reactions and 12 genes.
The model file names no subsystems; reactions are grouped by the subsystem or pathway that their identifiers have in BiGG, VMH, KEGG or MetaCyc, so a group may be only a fragment of its pathway.

1. acetyl-CoA:L-serine O-acetyltransferase, EC 2.3.1.30
   Acetyl-CoA + L-Serine -> CoA + O-Acetyl-L-serine  (cytosol)
   Genes: CDA22825.1 or CDA22011.1

2. O3-acetyl-L-serine:hydrogen-sulfide 2-amino-2-carboxyethyltransferase, EC 2.5.1.47, 2.5.1.65
   H2S + O-Acetyl-L-serine -> Acetate + L-Cysteine  (cytosol)
   Genes: CDA22556.1

3. L-Cysteine:2-oxoglutarate aminotransferase, EC 2.6.1.1, 2.6.1.3
   2-Oxoglutarate + L-Cysteine <-> Mercaptopyruvate + L-Glutamate  (cytosol)
   Genes: CDA22703.1 or CDA22582.1 or CDA22770.1

4. 3-Mercaptopyruvate:cyanide sulfurtransferase, EC 2.8.1.2
   Sulfite + Mercaptopyruvate -> Pyruvate + H2S2O3  (cytosol)

5. O-acetyl-L-homoserine acetate-lyase (L-homocysteine forming)
   O-Acetyl-L-homoserine + H2S2O3 + trdrd -> Acetate + H+ + Sulfite + Homocysteine + trdox  (cytosol)
   Genes: CDA21628.1

6. 5-Methyltetrahydrofolate:L-homocysteine S-methyltransferase, EC 2.1.1.13
   Homocysteine + 5-Methyltetrahydrofolate -> L-Methionine + Tetrahydrofolate  (cytosol)

7. ATP:L-methionine S-adenosyltransferase, EC 2.5.1.6
   L-Methionine + H2O + ATP -> S-Adenosyl-L-methionine + Phosphate + PPi + H+  (cytosol)
   Genes: CDA21629.1

8. L-methionine:oxidized-thioredoxin S-oxidoreductase, EC 1.8.4.13, 1.8.4.14
   H2O + L-Methionine + trdox <-> L-Methionine S-oxide + trdrd  (cytosol)
   Genes: CDA21847.1 or CDA20804.1

9. O-Succinyl-L-homoserine succinate-lyase (adding cysteine), EC 2.5.1.48, 4.2.99.9
   L-Cysteine + O-Succinyl-L-homoserine <-> (2R)-2-azaniumyl-4-{[(2R)-2-azaniumyl-2-carboxylatoethyl]sulfanyl}butanoate + Succinate + H+  (cytosol)
   Genes: CDA21628.1

10. L-cysteine:2-oxoglutarate aminotransferase, EC 2.6.1.1
   2-Oxoglutarate + L-Cysteine -> D-Glutamate + Mercaptopyruvate  (cytosol)

11. Methylthioadenosine methylthioribohydrolase, EC 3.2.2.16, 3.2.2.9
   5-Methylthioadenosine + H2O <-> Adenine + 5-Methylthio-D-ribose  (cytosol)
   Genes: CDA21107.1 and CDA21107.1

12. S-Adenosyl-L-homocysteine homocysteinylribohydrolase, EC 3.2.2.9
   S-Adenosyl-homocysteine + H2O <-> Adenine + S-Ribosylhomocysteine  (cytosol)
   Genes: CDA21107.1

13. O-acetyl-L-homoserine:hydrogen sulfide S-(3-amino-3-carboxypropyl)transferase, EC 2.5.1.49, 4.2.99.10
   H2S + O-Acetyl-L-homoserine -> Acetate + Homocysteine  (cytosol)
   Genes: CDA21628.1

14. Succinyl-CoA:L-homoserine O-succinyltransferase, EC 2.3.1.46
   L-Homoserine + Succinyl-CoA -> CoA + O-Succinyl-L-homoserine  (cytosol)
   Genes: CDA22414.1

15. O4-succinyl-L-homoserine:hydrogen sulfide S-(3-amino-3-carboxypropyl)transferase, EC 2.5.1.-, 2.5.1.48
   O-Succinyl-L-homoserine + H2S -> Succinate + Homocysteine  (cytosol)
   Genes: CDA21628.1

16. S-Adenosyl-L-homocysteine hydrolase, EC 3.3.1.1
   H2O + S-Adenosyl-homocysteine -> Homocysteine + Adenosine  (cytosol)